Path2Models BMID000000142700: genome-scale metabolic model of Clostridium stercorarium subsp. stercorarium (strain ATCC 35414 / DSM 8532 / NCIMB 11754)
Generated automatically from KEGG and MetaCyc with the SuBliMinaL Toolbox for the Path2Models project (PMID 24180668). The file also holds 715 placeholder transport steps without genes, one for each metabolite, which are not listed.

The model has 694 reactions, 1373 metabolites and 427 genes. Metabolites by compartment: intracellular 671, extracellular 669, biomass 33.
The model assigns no subsystems; reactions are grouped by the KEGG pathway of their KEGG reaction, so a group may be only a fragment of its pathway. Arrows are two-way because the pipeline did not curate directions.

Subsystems (reactions, genes):
- Purine metabolism: 74, 64
- Pyrimidine metabolism: 61, 40
- Fatty acid biosynthesis: 42, 8
- Glycolysis / Gluconeogenesis: 36, 34
- Arginine and proline metabolism: 31, 25
- Amino sugar and nucleotide sugar metabolism: 30, 32
- Phenylalanine, tyrosine and tryptophan biosynthesis: 29, 20
- Pyruvate metabolism: 27, 28
- One carbon pool by folate: 24, 12
- Valine, leucine and isoleucine biosynthesis: 24, 10
- Cysteine and methionine metabolism: 23, 16
- Aminoacyl-tRNA biosynthesis: 23, 28
- Citrate cycle (TCA cycle): 21, 23
- Galactose metabolism: 21, 13
- Starch and sucrose metabolism: 20, 25
- Alanine, aspartate and glutamate metabolism: 19, 24
- Pentose phosphate pathway: 18, 21
- Carbon fixation pathways in prokaryotes: 18, 30
- Pentose and glucuronate interconversions: 18, 17
- Folate biosynthesis: 18, 7
- Methane metabolism: 17, 25
- Reactions with no subsystem: 17, 24
- Glycine, serine and threonine metabolism: 16, 21
- Nicotinate and nicotinamide metabolism: 16, 9
- Carbon fixation in photosynthetic organisms: 15, 16
- Fructose and mannose metabolism: 15, 14
- Lysine biosynthesis: 15, 13
- Terpenoid backbone biosynthesis: 15, 12
- Valine, leucine and isoleucine degradation: 14, 10
- Peptidoglycan biosynthesis: 14, 13
- Glyoxylate and dicarboxylate metabolism: 11, 15
- Nitrogen metabolism: 11, 10
- Pantothenate and CoA biosynthesis: 11, 10
- Biotin metabolism: 11, 6
- Histidine metabolism: 10, 13
- Thiamine metabolism: 10, 8
- Sulfur metabolism: 8, 7
- Cyanoamino acid metabolism: 8, 9
- Glycerolipid metabolism: 8, 11
- Glycerophospholipid metabolism: 7, 9
- Glutathione metabolism: 6, 4
- Biosynthesis of unsaturated fatty acids: 6, 6
- D-Glutamine and D-glutamate metabolism: 6, 8
- Phenylalanine metabolism: 6, 5
- Selenocompound metabolism: 6, 9
- Porphyrin and chlorophyll metabolism: 6, 6
- C5-Branched dibasic acid metabolism: 4, 5
- Butanoate metabolism: 4, 9
- Tyrosine metabolism: 4, 3
- Streptomycin biosynthesis: 4, 4
- Propanoate metabolism: 4, 5
- Lipoic acid metabolism: 4, 2
- Inositol phosphate metabolism: 3, 2
- Taurine and hypotaurine metabolism: 3, 4
- Glucosinolate biosynthesis: 3, 1
- Tryptophan metabolism: 3, 2
- Chloroalkane and chloroalkene degradation: 3, 4
- Riboflavin metabolism: 3, 1
- Fatty acid degradation: 2, 3
- Novobiocin biosynthesis: 2, 3
- Isoquinoline alkaloid biosynthesis: 2, 2
- Tropane, piperidine and pyridine alkaloid biosynthesis: 2, 2
- D-Alanine metabolism: 2, 3
- Naphthalene degradation: 2, 1
- Vitamin B6 metabolism: 2, 2
- Ascorbate and aldarate metabolism: 1, 1
- beta-Alanine metabolism: 1, 1
- Ubiquinone and other terpenoid-quinone biosynthesis: 1, 2
- Benzoxazinoid biosynthesis: 1, 1
- Butirosin and neomycin biosynthesis: 1, 1
- Polyketide sugar unit biosynthesis: 1, 1
- Biosynthesis of vancomycin group antibiotics: 1, 1
- Benzoate degradation: 1, 1
- Dioxin degradation: 1, 1
- Xylene degradation: 1, 1
- Fatty acid elongation: 1, 2
- Zeatin biosynthesis: 1, 1
- N-Glycan biosynthesis: 1, 1
- Glycosaminoglycan degradation: 1, 2
- Phenylpropanoid biosynthesis: 1, 4
- Biosynthesis of ansamycins: 1, 4
- Aminobenzoate degradation: 1, 1
- Nitrotoluene degradation: 1, 1

Biomass reaction BIOMASS_REACTION: glycine + L-tyrosine zwitterion + L-aspartate(1-) + L-lysinium(1+) + L-threonine zwitterion + L-isoleucine zwitterion + L-leucine zwitterion + L-valine zwitterion + L-argininium(1+) + L-asparagine zwitterion + glutamate(1-) + L-glutamine zwitterion + L-proline + L-histidine zwitterion + L-alanine zwitterion + L-serine + L-cysteine zwitterion + L-methionine zwitterion + L-phenylalanine + L-tryptophan zwitterion + AMP + GMP(3-) + CMP + UMP(2-) + dAMP + dGMP(2-) + dCMP(2-) + dTMP + glycogen + ATP => ADP + phosphate + biomass